AGORA2 Streptococcus pneumoniae GA19923: Inositol phosphate metabolism
Organism: Streptococcus pneumoniae GA19923
3 reactions and 1 gene.

- H2O + 1D-myo-inositol 1-phosphate(2-) -> myo-inositol + phosphate in the cytosol. Myo-Inositol 1-Phosphatase (EC 3.1.3.25), encoded by CN68_RS07315.
- H2O + 1D-myo-inositol 3-phosphate(2-) -> myo-inositol + phosphate in the cytosol. Myo-Inositol 3-Phosphatase (EC 3.1.3.25), encoded by CN68_RS07315.
- H2O + 1D-myo-inositol 4-phosphate(2-) -> myo-inositol + phosphate in the cytosol. Myo-Inositol 4-Phosphatase (EC 3.1.3.25), encoded by CN68_RS07315.